A KEGG organism pathway
Organism: Deinococcus superficialis VB343 (Prokaryotes > Bacteria > Deinococcota > Deinococcales)
Genes are placed on KEGG's reference pathway by orthology. The organism may not use every step.
Only part of this genome's gene assignments is listed here.

[Reactions]
- N-Acetyl-L-glutamate => N-Acetyl-L-glutamate 5-phosphate. ATP + N-Acetyl-L-glutamate <=> ADP + N-Acetyl-L-glutamate 5-phosphate (R02649, EC 2.7.2.8). Catalysed by acetylglutamate kinase: argB (ACINK0_04915).
- N-Acetyl-L-glutamate 5-phosphate => N-Acetyl-L-glutamate 5-semialdehyde. N-Acetyl-L-glutamate 5-semialdehyde + Orthophosphate + NADP+ <=> N-Acetyl-L-glutamate 5-phosphate + NADPH + H+ (R03443, EC 1.2.1.38). Catalysed by N-acetyl-gamma-glutamyl-phosphate reductase: argC (ACINK0_05070).
- 2-Dehydro-3-deoxy-D-arabino-heptonate 7-phosphate => 3-Dehydroquinate. 2-Dehydro-3-deoxy-D-arabino-heptonate 7-phosphate <=> 3-Dehydroquinate + Orthophosphate (R03083, EC 4.2.3.4). Catalysed by 3-dehydroquinate synthase: aroB (ACINK0_09320).
- Glycerone phosphate <=> D-Glyceraldehyde 3-phosphate. D-Glyceraldehyde 3-phosphate <=> Glycerone phosphate (R01015, EC 5.3.1.1). Catalysed by triosephosphate isomerase (TIM): tpiA (ACINK0_12815).
- Phosphoenolpyruvate => Pyruvate. ATP + Pyruvate <=> ADP + Phosphoenolpyruvate (R00200, EC 2.7.1.40). Catalysed by pyruvate kinase: pyk (ACINK0_04625).
- L-Threonine => 2-Oxobutanoate. L-Threonine <=> 2-Oxobutanoate + Ammonia (R00996, EC 4.3.1.19). Catalysed by threonine dehydratase: ilvA (ACINK0_00780).
- L-Methionine => S-Adenosyl-L-methionine. Orthophosphate + Diphosphate + S-Adenosyl-L-methionine <=> ATP + L-Methionine + H2O (R00177, EC 2.5.1.6). Catalysed by S-adenosylmethionine synthetase: metK (ACINK0_02695).
- L-Serine => Pyruvate. L-Serine <=> Pyruvate + Ammonia (R00220, EC 4.3.1.19). Catalysed by threonine dehydratase: ilvA.

The pathway described above: Biosynthesis of amino acids - Deinococcus superficialis VB343
KEGG pathway dsj01230
Class: Pathway map

[Modules complete in this genome]
- Isoleucine biosynthesis, threonine => 2-oxobutanoate => isoleucine (M00570)
